Fatty Acid Degradation in Lacticaseibacillus rhamnosus GG
Subsystem of 568703.30 (emmamglass/ProbioticsAndWomensHealth), a genome-scale metabolic model of Lacticaseibacillus rhamnosus GG. It holds 3 reactions and 5 genes.
The model file names no subsystems; reactions are grouped by the subsystem or pathway that their identifiers have in BiGG, VMH, KEGG or MetaCyc, so a group may be only a fragment of its pathway.
Identifiers like lrh:LGG_01839 are KEGG genes, often of other species, which seem to stand in for this genome's matching genes.

1. Acetyl-Coa C-Acyltransferase, Putative / 3-Ketoacyl-Coa Thiolase, Putative (rxn31210_c), EC 2.3.1.9
   2 Acetyl-CoA ⇌ CoA + Acetoacetyl-CoA  (cytosol)
   Genes: lrh:LGG_01839

2. primary_alcohol:NAD+ oxidoreductase (rxn05871_c), EC 1.1.1.1, 1.1.1.71
   1-Alcohol + NAD ⇌ RCHO + NADH + H+  (cytosol)
   Genes: reh:H16_B1699 or lros:LROSL1_0248 or lrh:LGG_00757

3. Probable Enoyl-Coa Hydratase/Isomerase (rxn34630_c), EC 4.2.1.-, 4.2.1.17, 4.2.1.55
   Crotonyl-CoA + H2O ⇌ (S)-3-Hydroxybutyryl-CoA  (cytosol)
   Genes: dex:HWD60_13890